lane122s000606_bin.3.o (franciscozorrilla/soil_auxo): Tyrosine, Tryptophan, and Phenylalanine Metabolism
Organism: an organism or community that the file does not name
20 reactions and 17 genes.
The model file names no subsystems; reactions are grouped by the subsystem or pathway that their identifiers have in BiGG, VMH, KEGG or MetaCyc, so a group may be only a fragment of its pathway.

reaction | equation | compartment | EC | gene rule | PMID
3-deoxy-D-arabino-heptulosonate 7-phosphate synthetase | D-Erythrose 4-phosphate + H2O + Phosphoenolpyruvate → 2-Dehydro-3-deoxy-D-arabino-heptonate 7-phosphate + Phosphate | cytosol | 2.5.1.54 | k141_600049_flag_1_multi_2_0000_len_3834_4 | -
3-dehydroquinate synthase | 2-Dehydro-3-deoxy-D-arabino-heptonate 7-phosphate → 3-Dehydroquinate + Phosphate | cytosol | 4.2.3.4 | k141_404671_flag_1_multi_2_0000_len_2739_2 | -
3-dehydroquinate dehydratase, irreversible | 3-Dehydroquinate → 3-Dehydroshikimate + H2O | cytosol | 4.2.1.10 | k141_404671_flag_1_multi_2_0000_len_2739_3 | -
Shikimate dehydrogenase | 3-Dehydroshikimate + H+ + NADPH ⇌ NADP+ + Shikimate | cytosol | 1.1.1.25, 1.1.1.282 | k141_18341_flag_1_multi_3_0000_len_1603_1 | -
Shikimate kinase | ATP + Shikimate → ADP + H+ + Shikimate 5-phosphate | cytosol | 2.7.1.71 | - | -
3-phosphoshikimate 1-carboxyvinyltransferase | Phosphoenolpyruvate + Shikimate 5-phosphate ⇌ 5-O-(1-Carboxyvinyl)-3-phosphoshikimate + Phosphate | cytosol | 2.5.1.19 | k141_66629_flag_1_multi_1_0000_len_1683_2 | -
Chorismate synthase | 5-O-(1-Carboxyvinyl)-3-phosphoshikimate → Chorismate + Phosphate | cytosol | 4.2.3.5 | k141_404671_flag_1_multi_2_0000_len_2739_1 | -
Anthranilate synthase | Chorismate + L-Glutamine → Anthranilate + L-Glutamate + H+ + Pyruvate | cytosol | 4.1.3.27 | k141_165122_flag_1_multi_3_0000_len_2942_2 or (k141_165122_flag_1_multi_3_0000_len_2942_1 and k141_165122_flag_1_multi_3_0000_len_2942_2) | -
Anthranilate phosphoribosyltransferase | Anthranilate + 5-Phospho-alpha-D-ribose 1-diphosphate → Diphosphate + N-(5-Phospho-D-ribosyl)anthranilate | cytosol | 2.4.2.18 | k141_165122_flag_1_multi_3_0000_len_2942_2 or k141_165122_flag_1_multi_3_0000_len_2942_3 | -
Phosphoribosylanthranilate isomerase (irreversible) | N-(5-Phospho-D-ribosyl)anthranilate → 1-(2-Carboxyphenylamino)-1-deoxy-D-ribulose 5-phosphate | cytosol | 5.3.1.24 | k141_160828_flag_1_multi_2_0000_len_3328_2 | -
Indole-3-glycerol-phosphate synthase | 1-(2-Carboxyphenylamino)-1-deoxy-D-ribulose 5-phosphate + H+ → C'-(3-Indolyl)-glycerol 3-phosphate + CO2 + H2O | cytosol | 4.1.1.48 | - | -
Tryptophan synthase (indoleglycerol phosphate) | C'-(3-Indolyl)-glycerol 3-phosphate + L-Serine → Glyceraldehyde 3-phosphate + H2O + L-Tryptophan | cytosol | 4.2.1.20 | k141_160828_flag_1_multi_2_0000_len_3328_1 or k141_228806_flag_1_multi_3_0000_len_3089_4 | -
Tryptophan synthase (indoleglycerol phosphate) | C'-(3-Indolyl)-glycerol 3-phosphate → Glyceraldehyde 3-phosphate + Indole | cytosol | 4.1.2.8, 4.2.1.20 | - | -
Tryptophan synthase (indole) | Indole + L-Serine → H2O + L-Tryptophan | cytosol | 4.2.1.122, 4.2.1.20 | k141_160828_flag_1_multi_2_0000_len_3328_1 | -
Phenylalanine transaminase | 2-Oxoglutarate + L-Phenylalanine ⇌ L-Glutamate + Phenylpyruvate | cytosol | 2.6.1.1, 2.6.1.5, 2.6.1.57, 2.6.1.9 | k141_166439_flag_1_multi_3_0000_len_8223_4 or k141_646990_flag_1_multi_3_0000_len_3200_2 or k141_79404_flag_1_multi_1_0000_len_1704_2 | -
Tyrosine transaminase | 2-Oxoglutarate + L-Tyrosine ⇌ 3-(4-Hydroxyphenyl)pyruvate + L-Glutamate | cytosol | 2.6.1.1, 2.6.1.5, 2.6.1.57, 2.6.1.9 | k141_79404_flag_1_multi_1_0000_len_1704_2 | -
Tyrosine transaminase  irreversible | 3-(4-Hydroxyphenyl)pyruvate + L-Glutamate → 2-Oxoglutarate + L-Tyrosine | cytosol | 2.6.1.1, 2.6.1.5, 2.6.1.57, 2.6.1.9 | k141_166439_flag_1_multi_3_0000_len_8223_4 | -
Chorismate mutase | Chorismate → Prephenate | cytosol | 5.4.99.5 | k141_319951_flag_1_multi_3_0000_len_5980_2 | -
Prephenate dehydrogenase | NAD+ + Prephenate → 3-(4-Hydroxyphenyl)pyruvate + CO2 + NADH | cytosol | 1.3.1.12 | k141_600049_flag_1_multi_2_0000_len_3834_5 | -
Prephenate dehydratase | H+ + Prephenate → CO2 + H2O + Phenylpyruvate | cytosol | 4.2.1.51, 4.2.1.91 | k141_319951_flag_1_multi_3_0000_len_5980_2 | -

Genes: k141_165122_flag_1_multi_3_0000_len_2942_2, k141_165122_flag_1_multi_3_0000_len_2942_3, k141_165122_flag_1_multi_3_0000_len_2942_1, k141_319951_flag_1_multi_3_0000_len_5980_2, k141_404671_flag_1_multi_2_0000_len_2739_1, k141_600049_flag_1_multi_2_0000_len_3834_4, k141_404671_flag_1_multi_2_0000_len_2739_2, k141_404671_flag_1_multi_2_0000_len_2739_3, k141_166439_flag_1_multi_3_0000_len_8223_4, k141_646990_flag_1_multi_3_0000_len_3200_2, k141_79404_flag_1_multi_1_0000_len_1704_2, k141_600049_flag_1_multi_2_0000_len_3834_5, k141_160828_flag_1_multi_2_0000_len_3328_2, k141_66629_flag_1_multi_1_0000_len_1683_2, k141_18341_flag_1_multi_3_0000_len_1603_1, k141_160828_flag_1_multi_2_0000_len_3328_1, k141_228806_flag_1_multi_3_0000_len_3089_4